Butanoate metabolism in an organism or community that the file does not name
Subsystem of Ps_carveme (anteakorade/fuso), a genome-scale metabolic model of an organism or community that the file does not name. It holds 8 reactions and 6 genes.
The model file names no subsystems; reactions are grouped by the subsystem or pathway that their identifiers have in BiGG, VMH, KEGG or MetaCyc, so a group may be only a fragment of its pathway.

1. Butyrate kinase, EC 2.7.2.7
   ATP + Butyrate (n-C4:0) ⇌ ADP + Butanoyl phosphate  (cytosol)
   Genes: WP_007789299.1

2. Phosphate butyryltransferase, EC 2.3.1.19
   Butanoyl-CoA + Phosphate ⇌ Butanoyl phosphate + Coenzyme A  (cytosol)
   Genes: EFM64998_1 or WP_007789246.1

3. HCO3 equilibration reaction, EC 4.2.1.1
   CO2 + H2O ⇌ H+ + Bicarbonate  (cytosol)
   Genes: none (spontaneous)

4. T2ECR
   Crotonoyl-CoA + H+ + Nicotinamide adenine dinucleotide phosphate - reduced → Butanoyl-CoA + Nicotinamide adenine dinucleotide phosphate  (cytosol)
   Genes: WP_007788862.1 or WP_007791157.1

5. ACTD_1
   Diacetyl + Nicotinamide adenine dinucleotide - reduced + H+ → R Acetoin + Nicotinamide adenine dinucleotide  (cytosol)
   Genes: WP_007788958.1

6. Acetoin dehydrogenase
   R Acetoin + Nicotinamide adenine dinucleotide phosphate → Diacetyl + H+ + Nicotinamide adenine dinucleotide phosphate - reduced  (cytosol)

7. SAOR
   Diacetyl + Nicotinamide adenine dinucleotide - reduced + H+ → S-acetoin + Nicotinamide adenine dinucleotide  (cytosol)
   Genes: WP_007788958.1

8. ARSR
   R Acetoin ⇌ S-acetoin  (cytosol)